One subsystem of Shewanella_oneidensis_MR-1_SEED_model (yw595/SEED), a genome-scale metabolic model of Shewanella oneidensis: 5 reactions and 5 genes.
The model file names no subsystems; reactions are grouped by the subsystem or pathway that their identifiers have in BiGG, VMH, KEGG or MetaCyc, so a group may be only a fragment of its pathway.

- ATP + Acetyl-CoA + H2CO3 → ADP + Phosphate + H+ + Malonyl-CoA in the cytosol. Acetyl-CoA:carbon-dioxide ligase (ADP-forming) (EC 6.4.1.2), encoded by peg.466andpeg.759.
- Malonyl-CoA + ACP ⇌ CoA + Malonyl-acyl-carrierprotein- in the cytosol. malonyl-ACP:[acyl-carrier-protein] transferase (EC 2.3.1.39), encoded by peg.2488.
- H+ + Malonyl-acyl-carrierprotein- + Acetyl-ACP → CO2 + Acetoacetyl-ACP + ACP in the cytosol. Acyl-[acyl-carrier-protein]:malonyl-[acyl-carrier-protein] (EC 2.3.1.41), encoded by peg.2485orpeg.2765.
- Acetyl-CoA + ACP ⇌ CoA + Acetyl-ACP in the cytosol. acetyl-CoA:[acyl-carrier-protein] S-acetyltransferase (EC 2.3.1.180), encoded by peg.2489orpeg.1563orpeg.2597orpeg.2556.
- Acetyl-CoA + H+ + Malonyl-acyl-carrierprotein- → CoA + CO2 + Acetoacetyl-ACP in the cytosol. beta-ketoacyl-ACP synthase (2) (EC 2.3.1.180), encoded by peg.2489orpeg.2597orpeg.1563orpeg.2556.

Subsystem: Fatty acid biosynthesis